One subsystem of modelPP_PH20 (edkerk/pcSecYeastSpecies), a genome-scale metabolic model of Komagataella phaffii GS115: 6212 reactions and 186 genes (part 1 of 31).
The model file names no subsystems; reactions are grouped by the subsystem or pathway that their identifiers have in BiGG, VMH, KEGG or MetaCyc, so a group may be only a fragment of its pathway.

- ADP [cytoplasm] <=> ADP [nucleus]. ADP transport into nucleus, no gene assigned.
- (alpha-D-Mannosyl)4-beta-D-mannosyl-diacetylchitobiosyldiphosphodolichol [cytoplasm] <=> (alpha-D-Mannosyl)4-beta-D-mannosyl-diacetylchitobiosyldiphosphodolichol [endoplasmic reticulum]. (GlcNAc)2(Man)5(PP-Dol)1 Transport, ER, no gene assigned.
- sphingosine 1-phosphate [cytoplasm] <=> sphingosine 1-phosphate [endoplasmic reticulum]. Sphingosine transport, ER, no gene assigned.
- (Man)1 (Ser/Thr)1 [endoplasmic reticulum] <=> (Man)1 (Ser/Thr)1 [Golgi]. O-linked mannosyl transport, Golgi, no gene assigned.
- Chitin (monomer) [Golgi] <=> Chitin (monomer) [cytoplasm]. Chitin transport, Golgi, no gene assigned.
- Chitin (monomer) [extracellular] <=> Chitin (monomer) [cytoplasm]. chitin permease, no gene assigned.
- Mannan [cytoplasm] <=> Mannan [Golgi]. Mannan transport into Golgi, no gene assigned.
- Average acyl-CoA [cytoplasm] <=> Average acyl-CoA [mitochondrion]. Average fatty acyl-CoA transport into mitochondria, no gene assigned.
- Average fatty acid [cytoplasm] <=> Average fatty acid [mitochondrion]. Average fatty acid transport into mitochondria, no gene assigned.
- Cardiolipin, yeast-specific [mitochondrion] <=> Cardiolipin, yeast-specific [cytoplasm]. Cardiolipin transport to cytosol for phospholipid composition, no gene assigned.
- NADH [cytoplasm] <=> NADH [endoplasmic reticulum]. NADH transport into ER, no gene assigned.
- NAD+ [cytoplasm] <=> NAD+ [endoplasmic reticulum]. NAD transport into ER, no gene assigned.
- NADPH [cytoplasm] <=> NADPH [endoplasmic reticulum]. NADPH transport into ER, no gene assigned.
- NADP [cytoplasm] <=> NADP [endoplasmic reticulum]. NADP transport into ER, no gene assigned.
- D-glucosaminylphosphatidylinositol [cytoplasm] => D-glucosaminylphosphatidylinositol [endoplasmic reticulum]. D-glucosaminylphosphatidylinositol flipping to ER, no gene assigned.
- 1,2-Diacylglycerol, yeast-specific [cytoplasm] <=> 1,2-Diacylglycerol, yeast-specific [endoplasmic reticulum]. Diacylglycerol transport into ER, no gene assigned.
- phosphatidylethanolamine, yeast-specific [cytoplasm] <=> phosphatidylethanolamine, yeast-specific [endoplasmic reticulum]. Phosphatidylethanolamine transport into ER, no gene assigned.
- Phosphatidate, yeast-specific [cytoplasm] <=> Phosphatidate, yeast-specific [endoplasmic reticulum]. Phosphatidate transport into ER, no gene assigned.
- Dolichol [cytoplasm] <=> Dolichol [endoplasmic reticulum]. Dolichol transport, ER, no gene assigned.
- 1-Phosphatidyl-1D-myo-inositol 4-phosphate [cytoplasm] <=> 1-Phosphatidyl-1D-myo-inositol 4-phosphate [nucleus]. 1-Phosphatidyl-1D-myo-inositol 4-phosphate nuclear transport, no gene assigned.
- H+ [extracellular] + D-Alanine [extracellular] <=> H+ [cytoplasm] + D-Alanine [cytoplasm]. D-alanine reversible transport via proton symport, no gene assigned.
- H+ [extracellular] + D-Phenylalanine [extracellular] <=> H+ [cytoplasm] + D-Phenylalanine [cytoplasm]. D-phenylalanine reversible transport via proton symport, no gene assigned.
- H+ [extracellular] + Fumarate [extracellular] <=> H+ [cytoplasm] + Fumarate [cytoplasm]. fumarate reversible transport via symport, no gene assigned.
- FADH2 [mitochondrion] + Fumarate [cytoplasm] => FAD [mitochondrion] + Succinate [cytoplasm]. fumarate reductase, cytosolic/mitochondrial, encoded by PAS_chr3_0225.
- L-Malate [mitochondrion] + Succinate [cytoplasm] => L-Malate [cytoplasm] + Succinate [mitochondrion]. malate/succinate mitochondrial shuttle, encoded by PAS_chr1-1_0401.
- H+ [extracellular] + L-Malate [extracellular] <=> H+ [cytoplasm] + L-Malate [cytoplasm]. L-malate reversible transport via proton symport, no gene assigned.
- 2-Oxoglutarate [cytoplasm] + L-Malate [peroxisome] <=> L-Malate [cytoplasm] + 2-Oxoglutarate [peroxisome]. alpha-ketoglutarate/malate transporter into peroxisomes, no gene assigned.
- L-Malate [cytoplasm] + Succinate [mitochondrion] => L-Malate [mitochondrion] + Succinate [cytoplasm]. malate/succinate mitochondrial shuttle, encoded by PAS_chr1-1_0401.
- L-Malate [mitochondrion] + Succinate [cytoplasm] => L-Malate [cytoplasm] + Succinate [mitochondrion]. malate/succinate mitochondrial shuttle, encoded by PAS_chr4_0877.
- L-Malate [cytoplasm] + Succinate [mitochondrion] => L-Malate [mitochondrion] + Succinate [cytoplasm]. malate/succinate mitochondrial shuttle, encoded by PAS_chr4_0877.
- L-Malate [mitochondrion] + Citrate [cytoplasm] => L-Malate [cytoplasm] + Citrate [mitochondrion]. citrate transport, mitochondrial, encoded by PAS_chr3_0177.
- Phosphoenolpyruvate [cytoplasm] + Citrate [mitochondrion] => Citrate [cytoplasm] + Phosphoenolpyruvate [mitochondrion]. citrate transport, mitochondrial, encoded by PAS_chr3_0177.
- Citrate [cytoplasm] <=> Citrate [peroxisome]. Citrate transport into peroxisomes via diffusion, no gene assigned.
- Citrate [cytoplasm] + Phosphoenolpyruvate [mitochondrion] => Phosphoenolpyruvate [cytoplasm] + Citrate [mitochondrion]. citrate transport, mitochondrial, encoded by PAS_chr3_0177.
- L-Malate [cytoplasm] + Citrate [mitochondrion] => L-Malate [mitochondrion] + Citrate [cytoplasm]. citrate transport, mitochondrial, encoded by PAS_chr3_0177.
- L-Malate [mitochondrion] + Citrate [cytoplasm] => L-Malate [cytoplasm] + Citrate [mitochondrion]. citrate transport, mitochondrial, encoded by PAS_chr1-4_0420.
- L-Malate [cytoplasm] + Citrate [mitochondrion] => L-Malate [mitochondrion] + Citrate [cytoplasm]. citrate transport, mitochondrial, encoded by PAS_chr1-4_0420.
- L-Malate [mitochondrion] + Citrate [cytoplasm] => L-Malate [cytoplasm] + Citrate [mitochondrion]. citrate transport, mitochondrial, encoded by PAS_chr3_0769.
- L-Malate [cytoplasm] + Citrate [mitochondrion] => L-Malate [mitochondrion] + Citrate [cytoplasm]. citrate transport, mitochondrial, encoded by PAS_chr3_0769.
- Isocitrate [mitochondrion] + Citrate [cytoplasm] => Isocitrate [cytoplasm] + Citrate [mitochondrion]. citrate transport, mitochondrial, encoded by PAS_chr3_0177.
- Isocitrate [cytoplasm] + Citrate [mitochondrion] => Isocitrate [mitochondrion] + Citrate [cytoplasm]. citrate transport, mitochondrial, encoded by PAS_chr3_0177.
- Isocitrate [mitochondrion] + Citrate [cytoplasm] => Isocitrate [cytoplasm] + Citrate [mitochondrion]. citrate transport, mitochondrial, encoded by PAS_chr3_0769.
- Isocitrate [cytoplasm] + Citrate [mitochondrion] => Isocitrate [mitochondrion] + Citrate [cytoplasm]. citrate transport, mitochondrial, encoded by PAS_chr3_0769.
- L-Malate [cytoplasm] + 2-Oxoglutarate [mitochondrion] => 2-Oxoglutarate [cytoplasm] + L-Malate [mitochondrion]. alpha-ketoglutarate/malate transporter, encoded by PAS_chr3_0040.
- 2-Oxoglutarate [cytoplasm] + Oxaloglutarate [mitochondrion] => 2-Oxoglutarate [mitochondrion] + Oxaloglutarate [cytoplasm]. 2-oxodicarboylate transporter, mitochondrial, encoded by PAS_chr3_0040.
- 2-Oxoglutarate [mitochondrion] + Oxaloglutarate [cytoplasm] => 2-Oxoglutarate [cytoplasm] + Oxaloglutarate [mitochondrion]. 2-oxodicarboylate transporter, mitochondrial, encoded by PAS_chr3_0040.
- 2-Oxoglutarate [cytoplasm] + 2-Oxoadipate [mitochondrion] => 2-Oxoglutarate [mitochondrion] + 2-Oxoadipate [cytoplasm]. 2-oxoadipate shuttle (cytosol/mitochondria), encoded by PAS_chr3_0040.
- 2-Oxoglutarate [mitochondrion] + 2-Oxoadipate [cytoplasm] => 2-Oxoglutarate [cytoplasm] + 2-Oxoadipate [mitochondrion]. 2-oxoadipate shuttle (cytosol/mitochondria), encoded by PAS_chr3_0040.
- Phosphate [mitochondrion] + L-Malate [cytoplasm] => Phosphate [cytoplasm] + L-Malate [mitochondrion]. malate transport, mitochondrial, encoded by PAS_chr1-1_0402.
- Phosphate [mitochondrion] + L-Malate [cytoplasm] => Phosphate [cytoplasm] + L-Malate [mitochondrion]. malate transport, mitochondrial, encoded by PAS_chr4_0877.
- Phosphate [mitochondrion] + Succinate [cytoplasm] => Phosphate [cytoplasm] + Succinate [mitochondrion]. succinate transport, mitochondrial, encoded by PAS_chr4_0877.
- Fumarate [mitochondrion] + Succinate [cytoplasm] => Succinate [mitochondrion] + Fumarate [cytoplasm]. succinate-fumarate transport, mitochondrial, encoded by PAS_chr4_0877.
- Fumarate [mitochondrion] + Succinate [cytoplasm] => Succinate [mitochondrion] + Fumarate [cytoplasm]. succinate-fumarate transport, mitochondrial, encoded by PAS_chr4_0688.
- Fumarate [mitochondrion] + Succinate [cytoplasm] => Succinate [mitochondrion] + Fumarate [cytoplasm]. succinate-fumarate transport, mitochondrial, encoded by PAS_chr2-1_0166.
- Indole-3-acetaldehyde [cytoplasm] <=> Indole-3-acetaldehyde [extracellular]. Indoleacetaldehyde transport (extracellular), no gene assigned.
- H+ [extracellular] + Inosine [extracellular] => H+ [cytoplasm] + Inosine [cytoplasm]. inosine transport in via proton symport, no gene assigned.
- Phosphatidate, yeast-specific [cytoplasm] <=> Phosphatidate, yeast-specific [mitochondrion]. phosphatidate reversible transport, mitochondrial, yeast-specific, no gene assigned.
- Riboflavin [extracellular] + H+ [extracellular] => H+ [cytoplasm] + Riboflavin [cytoplasm]. riboflavin transport in via proton symport, no gene assigned.
- H+ [extracellular] + Thymidine [extracellular] => H+ [cytoplasm] + Thymidine [cytoplasm]. thymidine transport in via proton symport, no gene assigned.
- BDOH [cytoplasm] <=> BDOH [extracellular]. (R,R)-butanediol transport, no gene assigned.
- Sulfur [extracellular] => Sulfur [cytoplasm]. sulfur diffusion, no gene assigned.
- Sulfur [cytoplasm] <=> Sulfur [mitochondrion]. sulfur diffusion, no gene assigned.
- Palmitoyl-CoA [cytoplasm] <=> Palmitoyl-CoA [endoplasmic reticulum]. Palmitoyl-CoA transport, no gene assigned.
- Acetate [endoplasmic reticulum] <=> Acetate [cytoplasm]. Acetate transport into ER, no gene assigned.
- Acetate [cytoplasm] => Acetate [extracellular]. acetate transporter, encoded by PAS_chr1-1_0418.
- H+ [extracellular] + Acetate [extracellular] => H+ [cytoplasm] + Acetate [cytoplasm]. acetate reversible transport via proton symport, encoded by PAS_chr3_0606. Closed in the default model.
- Acetate [extracellular] => Acetate [cytoplasm]. acetate transporter, encoded by PAS_chr1-1_0418.
- Phosphate [endoplasmic reticulum] + H+ [endoplasmic reticulum] <=> H+ [cytoplasm] + Phosphate [cytoplasm]. phosphate ER transport via symport, no gene assigned.
- ATP [cytoplasm] <=> ATP [endoplasmic reticulum]. ATP transport into ER via diffusion, no gene assigned.
- ADP [cytoplasm] <=> ADP [endoplasmic reticulum]. ADP transport into ER via diffusion, no gene assigned.
- phosphatidyl-1D-myo-inositol, yeast-specific [endoplasmic reticulum] <=> phosphatidyl-1D-myo-inositol, yeast-specific [cytoplasm]. Phosphatidylinositol transport into ER, no gene assigned.
- CDP [endoplasmic reticulum] <=> CDP [cytoplasm]. CDP tranport into peroxisomes via diffusion, no gene assigned.
- UDP-glucose [cytoplasm] <=> UDP-glucose [endoplasmic reticulum]. UDP-D-glucose transport to ER, no gene assigned.
- CTP [cytoplasm] <=> CTP [endoplasmic reticulum]. CTP transport into ER via diffusion, no gene assigned.
- ATP [cytoplasm] + ADP [endoplasmic reticulum] <=> ADP [cytoplasm] + ATP [endoplasmic reticulum]. ADP-ATP ER transport, no gene assigned.
- GDP-D-mannose [cytoplasm] <=> GDP-D-mannose [endoplasmic reticulum]. GDP-D-Mannose transport into ER, no gene assigned.
- L-Cystine [endoplasmic reticulum] <=> L-Cystine [cytoplasm]. L-Cystine ER transport, no gene assigned.
- UMP [endoplasmic reticulum] => UMP [cytoplasm]. UMP transport, no gene assigned.
- acyl carrier protein [extracellular] => acyl carrier protein [cytoplasm]. acp permease, no gene assigned.
- acyl carrier protein [mitochondrion] <=> acyl carrier protein [cytoplasm]. Acyl carrier protein transport, mitochondrial, no gene assigned.
- Chitosan [extracellular] <=> Chitosan [cytoplasm]. Chitosan permease, no gene assigned.
- Biomass [cytoplasm] => Biomass [extracellular]. Growth, no gene assigned.
- H+ [cytoplasm] + Phosphate [cytoplasm] <=> Phosphate [Golgi] + H+ [Golgi]. Orthophosphate golgi transport, no gene assigned.
- ATP [cytoplasm] + ADP [Golgi] + H+ [Golgi] <=> H+ [cytoplasm] + ADP [cytoplasm] + ATP [Golgi]. ADP-ATP golgi transport, no gene assigned.
- Nicotinamide [cytoplasm] <=> Nicotinamide [mitochondrion]. Nicotinamine Mitochondrial permease, no gene assigned.
- O-Acetyl-L-homoserine [cytoplasm] <=> O-Acetyl-L-homoserine [mitochondrion]. O-acetyl-L-homoserine mitochondrial permease, no gene assigned.
- L-Homoserine [mitochondrion] <=> L-Homoserine [cytoplasm]. L-homoserine mitochondrial permease, no gene assigned.
- 1-Pyrroline-5-carboxylate [mitochondrion] <=> 1-Pyrroline-5-carboxylate [cytoplasm]. 1-Pyrroline-5-carboxylate transport into mitochondria, no gene assigned.
- Reduced glutathione [mitochondrion] <=> Reduced glutathione [cytoplasm]. Glutathione transport into mitochondria, no gene assigned.
- Reduced glutathione [cytoplasm] <=> Reduced glutathione [endoplasmic reticulum]. gthrd transport into ER, no gene assigned.
- H2O [vacuole] + Reduced glutathione [cytoplasm] + ATP [vacuole] => Phosphate [vacuole] + H+ [vacuole] + ADP [vacuole] + Reduced glutathione [vacuole]. Reduced glutathione via ABC system (vacuolar), encoded by PAS_chr1-4_0619.
- O-Acetyl-L-serine [cytoplasm] <=> O-Acetyl-L-serine [mitochondrion]. O-acetyl-L-serine mitochondrial permease, no gene assigned.
- N-Acetylornithine [cytoplasm] => N-Acetylornithine [mitochondrion]. N2-acetyl-L-ornithine mitochondrial permease, no gene assigned. Closed in the default model.
- (S)-Dihydroorotate [cytoplasm] <=> (S)-Dihydroorotate [mitochondrion]. dihydroorotate mitochondrial permease, no gene assigned.
- (S)-2-Acetolactate [mitochondrion] <=> (S)-2-Acetolactate [cytoplasm]. 2-acetolactate mitochondrial permease, no gene assigned.
- Carbamoyl phosphate [cytoplasm] <=> Carbamoyl phosphate [mitochondrion]. carbamoyl phosphate mitochondrial permease, no gene assigned.
- Coproporphyrinogen III [cytoplasm] <=> Coproporphyrinogen III [mitochondrion]. coproporphyrinogen III mitochondrial permease, no gene assigned.
- Homocitrate [cytoplasm] <=> Homocitrate [mitochondrion]. Homocitrate transport into mitochondria, no gene assigned.
- L-Lactaldehyde [cytoplasm] <=> L-Lactaldehyde [mitochondrion]. lactaldehyd mitochondrial permease, no gene assigned.
- L-Kynurenine [cytoplasm] <=> L-Kynurenine [mitochondrion]. L-kynurenine mitochondrial permease, no gene assigned.
- trasn,trans,cis-Geranylgeranyl diphosphate [cytoplasm] <=> trasn,trans,cis-Geranylgeranyl diphosphate [mitochondrion]. trans,trans,cis-Geranylgeranyl diphosphate transport into mitochondria, no gene assigned.
- (R)-2,3-Dihydroxy-3-methylpentanoate [mitochondrion] <=> (R)-2,3-Dihydroxy-3-methylpentanoate [cytoplasm]. (R)-2,3-Dihydroxy-3-methylpentanoate mitochondrial transport, no gene assigned.
- Crotonoyl-CoA [peroxisome] <=> Crotonoyl-CoA [cytoplasm]. Crotonoyl-CoA transport into peroxisomes via diffusion, no gene assigned.
- Dihydroxyacetone [vacuole] <=> Dihydroxyacetone [cytoplasm]. Dihydroxyacetone transport via facilitated diffusion, no gene assigned.
- Dihydroxyacetone [peroxisome] <=> Dihydroxyacetone [cytoplasm]. Dihydroxyacetone peroxisomal transport, no gene assigned.
- GDP [cytoplasm] + GTP [vacuole] <=> GTP [cytoplasm] + GDP [vacuole]. GDP-GTP transport into vacuole, no gene assigned.
- D-Mannose [vacuole] <=> D-Mannose [cytoplasm]. Mannose transport, no gene assigned.
- GTP [cytoplasm] <=> GTP [vacuole]. GTP transport into vacuole via diffusion, no gene assigned.
- D-Mannitol [extracellular] <=> D-Mannitol [cytoplasm]. D-mannitol transport via passive diffusion, no gene assigned.
- Methanol [cytoplasm] <=> Methanol [extracellular]. Methanol extracellular transport, no gene assigned.
- Methanol [cytoplasm] <=> Methanol [peroxisome]. Methanol peroxisomal transport, no gene assigned.
- Oxygen [peroxisome] <=> Oxygen [cytoplasm]. oxygen peroxisomal transport, no gene assigned.
- phosphatidylserine, yeast-specific [cytoplasm] <=> phosphatidylserine, yeast-specific [vacuole]. phosphatidylserine vacuolar transport, yeast-specific, no gene assigned.
- phosphatidylethanolamine, yeast-specific [cytoplasm] <=> phosphatidylethanolamine, yeast-specific [vacuole]. phosphatidylethanolamine vacuolar transport, yeast-specific, no gene assigned.
- L-Arabinitol [extracellular] <=> L-Arabinitol [cytoplasm]. L-arabinitol transport via passive diffusion, no gene assigned.
- Glycerol 3-phosphate [cytoplasm] <=> Glycerol 3-phosphate [mitochondrion]. glycerol-3-phosphate shuttle, no gene assigned.
- phosphatidylserine, yeast-specific [cytoplasm] <=> phosphatidylserine, yeast-specific [mitochondrion]. phosphatidylserine mitochondrial  transport, yeast-specific, no gene assigned.
- phosphatidylethanolamine, yeast-specific [cytoplasm] <=> phosphatidylethanolamine, yeast-specific [mitochondrion]. phosphatidylethanolamine mitochondrial transport, yeast-specific, no gene assigned.
- Glyceraldehyde 3-phosphate [peroxisome] <=> Glyceraldehyde 3-phosphate [cytoplasm]. Glyceraldehyde 3-phosphate peroxisomal transport, no gene assigned.
- Formaldehyde [peroxisome] <=> Formaldehyde [cytoplasm]. formaldehyde peroxisomal transport, no gene assigned.
- D-Xylulose 5-phosphate [cytoplasm] <=> D-Xylulose 5-phosphate [peroxisome]. xylulose-5-phosphate transport, no gene assigned.
- D-Arabitol [cytoplasm] <=> D-Arabitol [extracellular]. D-arabinitol transport via passive diffusion, no gene assigned.
- fab [cytoplasm] => fab [extracellular]. FAB transport, no gene assigned.
- rol [cytoplasm] => rol [extracellular]. ROL transport, no gene assigned. Closed in the default model.
- Dihydroxyacetone phosphate [peroxisome] <=> Dihydroxyacetone phosphate [cytoplasm]. Dihydroxyacetone phosphate transport from peroxisomes, no gene assigned.
- Dihydroxyacetone phosphate [cytoplasm] => Dihydroxyacetone phosphate [vacuole]. Dihydroxyacetone phosphotransferase, no gene assigned.
- tetradecanoate [peroxisome] => tetradecanoate [cytoplasm]. Tetradecanoate transport out of peroxisome, no gene assigned.
- tetradecenoate [peroxisome] => tetradecenoate [cytoplasm]. Tetradecenoate transport out of peroxisome, no gene assigned.
- Hexadecanoate [peroxisome] => Hexadecanoate [cytoplasm]. Hexadecanoate transport out of peroxisome, no gene assigned.
- Hexadecanoate [cytoplasm] <=> hdca [endoplasmic reticulum]. Hexadecanoate transport into ER, no gene assigned.
- Hexadecenoate [peroxisome] => Hexadecenoate [cytoplasm]. Hexadecenoate transport out of peroxisome, no gene assigned.
- octadecanoate [peroxisome] => octadecanoate [cytoplasm]. Octadecanoate transport out of peroxisome, no gene assigned.
- octadecenoate [peroxisome] => octadecenoate [cytoplasm]. Octadecenoate transport out of peroxisome, no gene assigned.
- octadecenoate [cytoplasm] <=> ocdcea [endoplasmic reticulum]. oleate transport into ER, no gene assigned.
- octadecadienoate [peroxisome] => octadecadienoate [cytoplasm]. Octadecadienoate transport out of peroxisome, no gene assigned.
- (9Z,12Z,15Z)-Octadecatrienoic acid [peroxisome] => (9Z,12Z,15Z)-Octadecatrienoic acid [cytoplasm]. Octadecadienoate transport out of peroxisome, no gene assigned.
- hexacosanoate [peroxisome] => hexacosanoate [cytoplasm]. Hexacosanoate transport out of peroxisome, no gene assigned.
- GTP [cytoplasm] <=> GTP [endoplasmic reticulum]. GTP transport into ER, no gene assigned.
- GTP [cytoplasm] <=> GDP [endoplasmic reticulum]. GDP transport into ER, no gene assigned.
- Oxidized glutathione [cytoplasm] <=> Oxidized glutathione [endoplasmic reticulum]. gthox transport into ER, no gene assigned.
- Hexacosanoyl-CoA [cytoplasm] <=> Hexacosanoyl-CoA [endoplasmic reticulum]. hexccoa transport into ER, no gene assigned.
- Ethanolamine phosphate [cytoplasm] <=> ethamp [endoplasmic reticulum]. Ethanolamine phosphate transport into ER, no gene assigned.
- Ceramide-3 (Phytosphingosine:n-C26:0OH) [cytoplasm] <=> Ceramide 3 Phytosphingosinen C260OH C44H89NO5 [endoplasmic reticulum]. Ceramide-3 (Phytosphingosine:n-C26:0OH) transport into ER, no gene assigned.
- 6-(alpha-D-glucosaminyl)-1-phosphatidyl-1D-myo-inositol [cytoplasm] => 6-(alpha-D-glucosaminyl)-1-phosphatidyl-1D-myo-inositol [endoplasmic reticulum]. GPI-anchor assembly, no gene assigned.
- 5 H+ [mitochondrion] + NADH [mitochondrion] + Ubiquinone-6 [mitochondrion] => NAD+ [mitochondrion] + Ubiquinol-6 [mitochondrion] + 4 H+ [mitochondrial membrane]. NADH dehydrogenase, mitochondrial, encoded by PAS_chr2-1_0456 and PAS_chr3_0808 and PAS_chr4_0120 and PAS_chr2-2_0366 and PAS_chr2-2_0235 and PAS_chr3_0585 and PAS_chr3_0619 and PAS_chr2-2_0462 and PAS_chr2-1_0359 and PAS_chr1-4_0575 and PAS_chr1-4_0371 and PAS_chr4_0535 and PAS_chr4_0355 and PAS_chr3_1188 and PAS_chr4_0142 and PAS_chr1-4_0039 and PAS_chr1-3_0210 and PAS_chr2-2_0169 and PAS_chr2-2_0035 and PAS_chr1-1_0172 and PAS_chr4_0960 and PAS_chr1-3_0117 and PAS_chr1-1_0124 and PAS_chr1-4_0274 and PAS_chr4_0245 and PAS_chr3_0104 and PAS_chr3_0907 and PAS_chr3_0911 and PAS_chr4_0283 and PAS_chr3_1199.
- H+ [extracellular] + Adenine [extracellular] => H+ [cytoplasm] + Adenine [cytoplasm]. adenine transport in via proton symport, encoded by PAS_chr1-3_0153.
- H+ [extracellular] + Adenine [extracellular] => H+ [cytoplasm] + Adenine [cytoplasm]. adenine transport in via proton symport, encoded by PAS_chr4_0514.
- H+ [extracellular] + Adenosine [extracellular] => H+ [cytoplasm] + Adenosine [cytoplasm]. adenosine transport in via proton symport, encoded by PAS_chr2-1_0257.
- Allantoate [extracellular] => Allantoate [cytoplasm]. allantoate irreversible uniport, encoded by PAS_chr1-1_0287.
- H+ [extracellular] + S-Adenosyl-L-methionine [extracellular] => H+ [cytoplasm] + S-Adenosyl-L-methionine [cytoplasm]. S-adenosyl-L-methionine transport in via proton symport, encoded by PAS_chr1-1_0203.
- S-Adenosyl-L-methionine [cytoplasm] => S-Adenosyl-L-methionine [mitochondrion]. S-Adenosyl-L-methionine reversible transport, mitochondrial, encoded by PAS_chr3_0036.
- S-Adenosyl-L-methionine [mitochondrion] => S-Adenosyl-L-methionine [cytoplasm]. S-Adenosyl-L-methionine reversible transport, mitochondrial, encoded by PAS_chr3_0036.
- H2O [cytoplasm] + ATP [cytoplasm] => Phosphate [cytoplasm] + ADP [cytoplasm] + H+ [extracellular]. ATPase, cytosolic, encoded by PAS_chr1-1_0002.
- 3 H+ [cytoplasm] + ADP [Golgi] + Phosphate [Golgi] => ATP [Golgi] + H2O [Golgi] + 2 H+ [Golgi]. ATP synthase, Golgi Apparatus, encoded by PAS_chr3_0704 and PAS_chr4_0990 and PAS_chr1-1_0195 and PAS_chr3_1236 and PAS_chr2-1_0687 and PAS_c131_0021 and PAS_chr3_1040 and PAS_chr1-3_0066 and PAS_chr2-2_0227 and PAS_chr4_0255 and PAS_chr4_0674 and PAS_chr1-1_0309 and PAS_chr2-1_0246.
- ADP [cytoplasm] + ATP [mitochondrion] => ATP [cytoplasm] + ADP [mitochondrion]. ADP/ATP transporter, mitochondrial, encoded by PAS_chr4_0210.
- H+ [extracellular] + Biotin [extracellular] => H+ [cytoplasm] + Biotin [cytoplasm]. Biotin uptake, encoded by PAS_c034_0024.
- H+ [extracellular] + Choline [extracellular] => H+ [cytoplasm] + Choline [cytoplasm]. choline transport via proton symport, encoded by PAS_chr3_0511.
- H+ [extracellular] + Cytosine [extracellular] => H+ [cytoplasm] + Cytosine [cytoplasm]. cytosine transport in via proton symport, encoded by PAS_chr1-3_0153.
- H+ [extracellular] + Cytosine [extracellular] => H+ [cytoplasm] + Cytosine [cytoplasm]. cytosine transport in via proton symport, encoded by PAS_chr4_0514.
- H+ [extracellular] + Cytidine [extracellular] => H+ [cytoplasm] + Cytidine [cytoplasm]. cytidine transport in via proton symport, encoded by PAS_chr2-1_0257.
- H2O [cytoplasm] + ATP [cytoplasm] + Tetradecenoyl-CoA [cytoplasm] => H+ [cytoplasm] + Phosphate [cytoplasm] + ADP [cytoplasm] + Tetradecenoyl-CoA [peroxisome]. fatty acid peroxisomal transport via ABC system, encoded by PAS_chr3_0822.
- H2O [cytoplasm] + ATP [cytoplasm] + Tetradecenoyl-CoA [cytoplasm] => H+ [cytoplasm] + Phosphate [cytoplasm] + ADP [cytoplasm] + Tetradecenoyl-CoA [peroxisome]. fatty acid peroxisomal transport via ABC system, encoded by PAS_chr2-2_0272.
- H2O [cytoplasm] + ATP [cytoplasm] + Hexadecenoyl-CoA [cytoplasm] => H+ [cytoplasm] + Phosphate [cytoplasm] + ADP [cytoplasm] + Hexadecenoyl-CoA [peroxisome]. fatty acyl-CoA peroxisomal transport via ABC system, encoded by PAS_chr3_0822.
- H2O [cytoplasm] + ATP [cytoplasm] + Hexadecenoyl-CoA [cytoplasm] => H+ [cytoplasm] + Phosphate [cytoplasm] + ADP [cytoplasm] + Hexadecenoyl-CoA [peroxisome]. fatty acyl-CoA peroxisomal transport via ABC system, encoded by PAS_chr2-2_0272.
- H+ [extracellular] + D-Fructose [extracellular] => H+ [cytoplasm] + D-Fructose [cytoplasm]. D-fructose transport in via proton symport, encoded by PAS_chr1-4_0570.
- H+ [extracellular] + D-Galactose [extracellular] => H+ [cytoplasm] + D-Galactose [cytoplasm]. D-galactose transport in via proton symport, encoded by PAS_chr1-4_0570.
- H+ [extracellular] + D-Galactose [extracellular] => H+ [cytoplasm] + D-Galactose [cytoplasm]. D-galactose transport in via proton symport, encoded by PAS_chr1-1_0028.
- D-Glucose [extracellular] => D-Glucose [cytoplasm]. glucose transport (uniport), encoded by PAS_chr1-4_0570.
- D-Glucose [extracellular] => D-Glucose [cytoplasm]. glucose transport (uniport), encoded by PAS_chr1-1_0028.
- Reduced glutathione [extracellular] => Reduced glutathione [cytoplasm]. glutathione transport, encoded by PAS_chr4_0005.
- H+ [extracellular] + myo-Inositol [extracellular] => H+ [cytoplasm] + myo-Inositol [cytoplasm]. inositol transport in via proton symport, encoded by PAS_chr2-1_0489.
- H+ [extracellular] + Maltose [extracellular] => H+ [cytoplasm] + Maltose [cytoplasm]. maltose transport in via proton symport, encoded by PAS_chr4_0011.
- H+ [extracellular] + D-Mannose [extracellular] => H+ [cytoplasm] + D-Mannose [cytoplasm]. D-mannose transport in via proton symport, encoded by PAS_chr1-4_0570.
- H+ [extracellular] + S-Methyl-L-methionine [extracellular] => H+ [cytoplasm] + S-Methyl-L-methionine [cytoplasm]. S-methylmethionine permease, encoded by PAS_chr1-1_0203.
- H+ [cytoplasm] + NADH [cytoplasm] + Ubiquinone-6 [mitochondrion] => NAD+ [cytoplasm] + Ubiquinol-6 [mitochondrion]. NADH dehydrogenase, cytosolic/mitochondrial, encoded by PAS_chr1-4_0299.
- H+ [extracellular] + Sodium [cytoplasm] => H+ [cytoplasm] + Sodium [extracellular]. sodium proton antiporter (H:NA is 1:1), encoded by PAS_chr3_0409.
- H+ [cytoplasm] + Sodium [extracellular] => H+ [extracellular] + Sodium [cytoplasm]. sodium proton antiporter (H:NA is 1:1), encoded by PAS_chr3_0409.
- H+ [cytoplasm] + Phosphate [cytoplasm] => H+ [mitochondrion] + Phosphate [mitochondrion]. phosphate transporter, mitochondrial, encoded by PAS_chr1-4_0615.
- H+ [mitochondrion] + Phosphate [mitochondrion] => H+ [cytoplasm] + Phosphate [cytoplasm]. phosphate transporter, mitochondrial, encoded by PAS_chr1-4_0615.
- H+ [extracellular] + Thiamine [extracellular] => H+ [cytoplasm] + Thiamine [cytoplasm]. Thiamine transport in via proton symport, encoded by PAS_chr3_0649.
- H+ [extracellular] + Uracil [extracellular] => H+ [cytoplasm] + Uracil [cytoplasm]. uracil transport in via proton symport, encoded by PAS_chr3_0022.
- H+ [extracellular] + Uridine [extracellular] => H+ [cytoplasm] + Uridine [cytoplasm]. uridine transport in via proton symport, encoded by PAS_chr2-1_0257.
- H+ [extracellular] + Uridine [extracellular] => H+ [cytoplasm] + Uridine [cytoplasm]. uridine transport in via proton symport, encoded by PAS_chr3_0022.
- Ubiquinone-6 [mitochondrion] + (S)-Dihydroorotate [cytoplasm] => Ubiquinol-6 [mitochondrion] + Orotate [cytoplasm]. dihydoorotic acid (ubiquinone-6), irreversible, encoded by PAS_chr2-2_0021.
- Orotate [cytoplasm] <=> Orotate [mitochondrion]. orotate mitochondrial permease, no gene assigned.
- N,N-bisformyl-dityrosine [cytoplasm] => N,N-bisformyl-dityrosine [extracellular]. N,N-bisformyl-dityrosine transport (extracellular), encoded by PAS_chr2-2_0065.
- Ammonium [cytoplasm] => Ammonium [extracellular]. ammonia transport (efflux, cytosol to extracellular), encoded by PAS_chr1-1_0158.
- Sulfite [cytoplasm] => Sulfite [extracellular]. sulfite transport (efflux, cytosol to extracellular), encoded by PAS_chr2-2_0276.
- H+ [cytoplasm] + Spermine [extracellular] => H+ [extracellular] + Spermine [cytoplasm]. spermine transport via proton antiport irreversible, encoded by PAS_chr1-4_0194.
- H+ [cytoplasm] + Spermine [extracellular] => H+ [extracellular] + Spermine [cytoplasm]. spermine transport via proton antiport irreversible, encoded by PAS_chr4_0836.
- H+ [cytoplasm] + Spermine [extracellular] => H+ [extracellular] + Spermine [cytoplasm]. spermine transport via proton antiport irreversible, encoded by PAS_chr1-4_0090.
- GMP [Golgi] + GDP-D-mannose [cytoplasm] => GMP [cytoplasm] + GDP-D-mannose [Golgi]. GDP-mannose antiport, encoded by PAS_chr3_0916.
- UDPgalactose [cytoplasm] => UDPgalactose [Golgi]. UDPgalactose transport (Golgi apparatus), encoded by PAS_chr2-1_0692.
- 2 H+ [cytoplasm] + CTP [cytoplasm] + CMP [mitochondrion] => 2 H+ [mitochondrion] + CMP [cytoplasm] + CTP [mitochondrion]. CTP/CMP antiport, encoded by PAS_chr1-4_0423.
- Thiamine diphosphate [cytoplasm] => Thiamine diphosphate [mitochondrion]. Thiamine diphosphate transport, mitochondria, encoded by PAS_chr3_0756.
- H+ [vacuole] + L-Glutamate [vacuole] => H+ [cytoplasm] + L-Glutamate [cytoplasm]. L-glutamate transport out via proton symport, vacuolar, encoded by PAS_chr2-2_0160.
- H+ [cytoplasm] + L-Glutamate [cytoplasm] => H+ [extracellular] + L-Glutamate [extracellular]. L-glutamate transport via proton symport, reversible, encoded by PAS_chr4_0287.
- H+ [extracellular] + L-Glutamate [extracellular] => H+ [cytoplasm] + L-Glutamate [cytoplasm]. L-glutamate transport via proton symport, reversible, encoded by PAS_chr4_0287.
- H+ [cytoplasm] + L-Glutamate [cytoplasm] => H+ [extracellular] + L-Glutamate [extracellular]. L-glutamate transport via proton symport, reversible, encoded by PAS_chr1-4_0479.
- H+ [extracellular] + L-Glutamate [extracellular] => H+ [cytoplasm] + L-Glutamate [cytoplasm]. L-glutamate transport via proton symport, reversible, encoded by PAS_chr1-4_0479.
- H+ [cytoplasm] + L-Glutamate [cytoplasm] => H+ [extracellular] + L-Glutamate [extracellular]. L-glutamate transport via proton symport, reversible, encoded by PAS_chr1-4_0601.
- H+ [extracellular] + L-Glutamate [extracellular] => H+ [cytoplasm] + L-Glutamate [cytoplasm]. L-glutamate transport via proton symport, reversible, encoded by PAS_chr1-4_0601.
- H+ [cytoplasm] + L-Glutamate [cytoplasm] => H+ [extracellular] + L-Glutamate [extracellular]. L-glutamate transport via proton symport, reversible, encoded by PAS_chr1-1_0030.
- H+ [extracellular] + L-Glutamate [extracellular] => H+ [cytoplasm] + L-Glutamate [cytoplasm]. L-glutamate transport via proton symport, reversible, encoded by PAS_chr1-1_0030.
- H+ [cytoplasm] + L-Glutamate [cytoplasm] => H+ [extracellular] + L-Glutamate [extracellular]. L-glutamate transport via proton symport, reversible, encoded by PAS_chr1-1_0028.
- H+ [extracellular] + L-Glutamate [extracellular] => H+ [cytoplasm] + L-Glutamate [cytoplasm]. L-glutamate transport via proton symport, reversible, encoded by PAS_chr1-1_0028.
- L-Glutamate [cytoplasm] => L-Glutamate [mitochondrion]. Glutamate transport (uniporter), mitochondrial, encoded by PAS_chr3_0434.
- L-Glutamate [cytoplasm] + L-Aspartate [mitochondrion] => L-Glutamate [mitochondrion] + L-Aspartate [cytoplasm]. Aspartate-glutamate transporter, encoded by PAS_chr3_0434.
- H+ [cytoplasm] + L-Aspartate [cytoplasm] => L-Aspartate [extracellular] + H+ [extracellular]. L-aspartate reversible transport via proton symport, encoded by PAS_chr4_0287.
- L-Aspartate [extracellular] + H+ [extracellular] => H+ [cytoplasm] + L-Aspartate [cytoplasm]. L-aspartate reversible transport via proton symport, encoded by PAS_chr4_0287.
- H+ [cytoplasm] + L-Aspartate [cytoplasm] => L-Aspartate [extracellular] + H+ [extracellular]. L-aspartate reversible transport via proton symport, encoded by PAS_chr1-4_0601.
- L-Aspartate [extracellular] + H+ [extracellular] => H+ [cytoplasm] + L-Aspartate [cytoplasm]. L-aspartate reversible transport via proton symport, encoded by PAS_chr1-4_0601.
- H+ [cytoplasm] + L-Aspartate [cytoplasm] => L-Aspartate [extracellular] + H+ [extracellular]. L-aspartate reversible transport via proton symport, encoded by PAS_chr1-1_0030.
- L-Aspartate [extracellular] + H+ [extracellular] => H+ [cytoplasm] + L-Aspartate [cytoplasm]. L-aspartate reversible transport via proton symport, encoded by PAS_chr1-1_0030.
- H+ [cytoplasm] + L-Aspartate [cytoplasm] => L-Aspartate [extracellular] + H+ [extracellular]. L-aspartate reversible transport via proton symport, encoded by PAS_chr2-1_0649.
- L-Aspartate [extracellular] + H+ [extracellular] => H+ [cytoplasm] + L-Aspartate [cytoplasm]. L-aspartate reversible transport via proton symport, encoded by PAS_chr2-1_0649.
- L-Glutamate [cytoplasm] + L-Aspartate [mitochondrion] => L-Glutamate [mitochondrion] + L-Aspartate [cytoplasm]. Aspartate-glutamate transporter, encoded by PAS_chr4_0592.
- H2O [vacuole] + ATP [vacuole] + taurocholic acid [cytoplasm] => Phosphate [vacuole] + H+ [vacuole] + ADP [vacuole] + taurocholic acid [vacuole]. Taurcholate via ABC system (vacuolar), encoded by PAS_chr1-1_0220.
- UDP-glucose [cytoplasm] + Dolichyl phosphate [cytoplasm] => UDP [cytoplasm] + Dolichyl beta-D-glucosyl phosphate [endoplasmic reticulum]. UDPglucose:dolichyl-phosphate beta-D-glucosyltransferase, encoded by PAS_chr3_0552.
- NAD+ [cytoplasm] => NAD+ [mitochondrion]. Mitochondrial NAD+ transporter, involved in the transport of NAD+ into the mitochondria, encoded by PAS_chr2-1_0419.
- NAD+ [mitochondrion] => NAD+ [cytoplasm]. Mitochondrial NAD+ transporter, involved in the transport of NAD+ into the mitochondria, encoded by PAS_chr2-1_0419.
- NAD+ [cytoplasm] => NAD+ [mitochondrion]. Mitochondrial NAD+ transporter, involved in the transport of NAD+ into the mitochondria, encoded by PAS_chr3_0099.
- NAD+ [mitochondrion] => NAD+ [cytoplasm]. Mitochondrial NAD+ transporter, involved in the transport of NAD+ into the mitochondria, encoded by PAS_chr3_0099.
- H2O [cytoplasm] + ATP [cytoplasm] + (9Z,12Z,15Z)-Octadecatrienoyl-CoA [cytoplasm] => H+ [cytoplasm] + Phosphate [cytoplasm] + ADP [cytoplasm] + (9Z,12Z,15Z)-Octadecatrienoyl-CoA [peroxisome]. peroxisomal transport of (9Z,12Z,15Z)-Octadecatrienoyl-CoA, encoded by PAS_chr3_0822.
- H2O [cytoplasm] + ATP [cytoplasm] + (9Z,12Z,15Z)-Octadecatrienoyl-CoA [cytoplasm] => H+ [cytoplasm] + Phosphate [cytoplasm] + ADP [cytoplasm] + (9Z,12Z,15Z)-Octadecatrienoyl-CoA [peroxisome]. peroxisomal transport of (9Z,12Z,15Z)-Octadecatrienoyl-CoA, encoded by PAS_chr2-2_0272.
- H2O [cytoplasm] + ATP [cytoplasm] + Tetracosanoyl-CoA [cytoplasm] => H+ [cytoplasm] + Phosphate [cytoplasm] + ADP [cytoplasm] + Tetracosanoyl-CoA [peroxisome]. peroxisomal transport of tetracosanoyl-CoA, encoded by PAS_chr3_0822.
- H2O [cytoplasm] + ATP [cytoplasm] + Tetracosanoyl-CoA [cytoplasm] => H+ [cytoplasm] + Phosphate [cytoplasm] + ADP [cytoplasm] + Tetracosanoyl-CoA [peroxisome]. peroxisomal transport of tetracosanoyl-CoA, encoded by PAS_chr2-2_0272.
- H2O [cytoplasm] + ATP [cytoplasm] + Hexacosanoyl-CoA [cytoplasm] => H+ [cytoplasm] + Phosphate [cytoplasm] + ADP [cytoplasm] + Hexacosanoyl-CoA [peroxisome]. peroxisomal transport of hexacosanoyl-CoA, encoded by PAS_chr3_0822.
- H2O [cytoplasm] + ATP [cytoplasm] + Hexacosanoyl-CoA [cytoplasm] => H+ [cytoplasm] + Phosphate [cytoplasm] + ADP [cytoplasm] + Hexacosanoyl-CoA [peroxisome]. peroxisomal transport of hexacosanoyl-CoA, encoded by PAS_chr2-2_0272.
- H+ [cytoplasm] + Phosphate [cytoplasm] => Phosphate [vacuole] + H+ [vacuole]. Inorganic phosphate exchange, diffusion, encoded by PAS_chr3_0495.
- Phosphate [vacuole] + H+ [vacuole] => H+ [cytoplasm] + Phosphate [cytoplasm]. Inorganic phosphate exchange, diffusion, encoded by PAS_chr3_0495.
- H2O [cytoplasm] + ATP [cytoplasm] + Octadecynoyl-CoA [cytoplasm] => H+ [cytoplasm] + Phosphate [cytoplasm] + ADP [cytoplasm] + Octadecynoyl-CoA [peroxisome]. fatty acyl-CoA peroxisomal transport via ABC system, encoded by PAS_chr3_0822.
- H2O [cytoplasm] + ATP [cytoplasm] + Octadecynoyl-CoA [cytoplasm] => H+ [cytoplasm] + Phosphate [cytoplasm] + ADP [cytoplasm] + Octadecynoyl-CoA [peroxisome]. fatty acyl-CoA peroxisomal transport via ABC system, encoded by PAS_chr2-2_0272.
- Allantoin [extracellular] => Allantoin [cytoplasm]. allantoin irreversible uniport, encoded by PAS_chr1-1_0287.
- Allantoin [extracellular] => Allantoin [cytoplasm]. allantoin irreversible uniport, encoded by PAS_chr1-1_0354.
- Allantoin [extracellular] => Allantoin [cytoplasm]. allantoin irreversible uniport, encoded by PAS_chr3_0022.
- ATP [cytoplasm] + AMP [peroxisome] + H+ [peroxisome] => H+ [cytoplasm] + AMP [cytoplasm] + ATP [peroxisome]. AMP/ATP transporter, peroxisomal, encoded by PAS_chr4_0347.
- ATP [cytoplasm] + AMP [peroxisome] + H+ [peroxisome] => H+ [cytoplasm] + AMP [cytoplasm] + ATP [peroxisome]. AMP/ATP transporter, peroxisomal, encoded by PAS_chr4_0122.
- Phosphate [mitochondrion] + ADP [mitochondrion] + 4 H+ [mitochondrial membrane] => H2O [mitochondrion] + 3 H+ [mitochondrion] + ATP [mitochondrion]. ATP synthase, mitochondrial, encoded by PAS_chr3_0576 and PAS_chr3_0460 and PAS_chr1-4_0465 and PAS_chr3_0819 and PAS_chr2-2_0165 and PAS_chr1-1_0315 and PAS_chr1-1_0191 and PAS_chr1-4_0445 and PAS_chr2-1_0751 and PAS_chr3_0059 and PAS_chr4_0892 and PAS_chr2-2_0119 and PAS_chr1-1_0484 and PAS_chr1-4_0445 and PAS_chr2-1_0612.
- 3 H+ [cytoplasm] + Phosphate [vacuole] + ADP [vacuole] => H2O [vacuole] + 2 H+ [vacuole] + ATP [vacuole]. ATP synthase, vacuole, encoded by PAS_chr3_1093 and PAS_chr3_0704 and PAS_chr4_0990 and PAS_chr1-1_0195 and PAS_chr3_1236 and PAS_c131_0021 and PAS_chr2-1_0687 and PAS_chr3_1040 and PAS_chr2-2_0227 and PAS_chr4_0255 and PAS_chr1-1_0309 and PAS_chr4_0674 and PAS_chr2-1_0246 and PAS_chr1-3_0066.

Subsystem: Transport